Pelotomaculum_0 (cgj-tang/MAMBO_MCMC_run): Alanine, aspartate and glutamate metabolism
Organism: Pelotomaculum thermopropionicum SI
15 reactions and 26 genes.
The model file names no subsystems; reactions are grouped by the subsystem or pathway that their identifiers have in BiGG, VMH, KEGG or MetaCyc, so a group may be only a fragment of its pathway.

1. N-Acetyl-L-aspartate amidohydrolase, EC 3.5.1.15
   H2O + N-Acetyl-L-aspartate ⇌ Acetate + L-Aspartate  (cytosol_0)
   Genes: fig|370438.4.peg.1866

2. L-Aspartic acid:oxygen oxidoreductase (deaminating), EC 1.4.3.16, 1.4.3.2
   H2O + O2 + L-Aspartate → NH3 + H2O2 + Oxaloacetate  (cytosol_0)
   Genes: fig|370438.4.peg.256

3. L-Aspartate:2-oxoglutarate aminotransferase, EC 2.6.1.1
   2-Oxoglutarate + L-Aspartate ⇌ L-Glutamate + Oxaloacetate  (cytosol_0)
   Genes: (fig|370438.4.peg.1610) or (fig|370438.4.peg.2020) or (fig|370438.4.peg.3185)

4. L glutamine D fructose 6 phosphate isomerase deaminating, EC 2.6.1.16
   L-Glutamine + D-fructose-6-phosphate ⇌ L-Glutamate + D-Glucosamine phosphate  (cytosol_0)
   Genes: fig|370438.4.peg.601

5. 4-Aminobutanoate:2-oxoglutarate aminotransferase, EC 2.6.1.19
   2-Oxoglutarate + GABA ⇌ L-Glutamate + 4-Oxobutanoate  (cytosol_0)
   Genes: fig|370438.4.peg.1330

6. L-Glutamate:ammonia ligase (ADP-forming), EC 6.3.1.2
   ATP + NH3 + L-Glutamate → ADP + Phosphate + L-Glutamine + H+  (cytosol_0)
   Genes: (fig|370438.4.peg.2583) or ((fig|370438.4.peg.831) or (fig|370438.4.peg.57) or (fig|370438.4.peg.1025) or (fig|370438.4.peg.827) or (fig|370438.4.peg.832) or (fig|370438.4.peg.830))

7. L-Glutamine amidohydrolase, EC 3.5.1.2, 3.5.1.38, 6.3.5.4
   H2O + L-Glutamine → NH3 + L-Glutamate  (cytosol_0)
   Genes: fig|370438.4.peg.1033

8. L-Glutamate:NADP+ oxidoreductase (deaminating), EC 1.4.1.3, 1.4.1.4
   H2O + NADP + L-Glutamate ⇌ NADPH + NH3 + 2-Oxoglutarate + H+  (cytosol_0)
   Genes: fig|370438.4.peg.58

9. L-Glutamate:NADP+ oxidoreductase (transaminating), EC 1.4.1.13
   NADP + 2 L-Glutamate ⇌ NADPH + 2-Oxoglutarate + L-Glutamine + H+  (cytosol_0)
   Genes: (fig|370438.4.peg.835) and ((fig|370438.4.peg.834) or (fig|370438.4.peg.828))

10. L glutamate 1 carboxy lyase 4 aminobutanoate forming, EC 4.1.1.15
   L-Glutamate + H+ → CO2 + GABA  (cytosol_0)
   Genes: (fig|370438.4.peg.2258) or (fig|370438.4.peg.72)

11. L-Citrulline:L-aspartate ligase (AMP-forming), EC 6.3.4.5
   ATP + L-Aspartate + Citrulline ⇌ PPi + AMP + 2 H+ + L-Argininosuccinate  (cytosol_0)
   Genes: fig|370438.4.peg.563

12. 2 Nomega L argininosuccinate arginine lyase fumarate forming, EC 4.3.2.1
   L-Argininosuccinate ⇌ L-Arginine + Fumarate  (cytosol_0)
   Genes: fig|370438.4.peg.577

13. L-Aspartate ammonia-lyase, EC 3.5.1.38, 4.3.1.1
   L-Aspartate ⇌ NH3 + Fumarate  (cytosol_0)
   Genes: fig|370438.4.peg.1101

14. Carbon dioxide ammonia ligase ADP forming carbamate phosphorylating, EC 6.3.4.16, 6.3.4.16-
   H2O + 2 ATP + CO2 + NH3 ⇌ 2 ADP + Phosphate + 3 H+ + Carbamoylphosphate  (cytosol_0)
   Genes: fig|370438.4.peg.3178

15. L-Alanine:NAD+ oxidoreductase (deaminating), EC 1.4.1.1
   H2O + NAD + L-Alanine ⇌ NADH + NH3 + Pyruvate + H+  (cytosol_0)
   Genes: fig|370438.4.peg.746

Genes: fig|370438.4.peg.256, fig|370438.4.peg.577, fig|370438.4.peg.1866, fig|370438.4.peg.601, fig|370438.4.peg.1330, fig|370438.4.peg.2583, fig|370438.4.peg.831, fig|370438.4.peg.57, fig|370438.4.peg.1025, fig|370438.4.peg.827, fig|370438.4.peg.832, fig|370438.4.peg.830, fig|370438.4.peg.3178, fig|370438.4.peg.1033, fig|370438.4.peg.58, fig|370438.4.peg.746, fig|370438.4.peg.1610, fig|370438.4.peg.2020, fig|370438.4.peg.3185, fig|370438.4.peg.2258, fig|370438.4.peg.72, fig|370438.4.peg.563, fig|370438.4.peg.835, fig|370438.4.peg.834, fig|370438.4.peg.828, fig|370438.4.peg.1101